One subsystem of Model Exported from COBRA Toolbox (emilpaulitz/PCM), a genome-scale metabolic model of an organism or community that the file does not name: 12 reactions and 8 genes.

1. L-Leucine:2-oxoglutarate aminotransferase, EC 2.6.1.42
   alpha-Ketoglutarate, 2-Oxoglutarate + L-Leucine → Glutamate + 4-Methyl-2-oxopentanoate  (chloroplast)
   Genes: ATShahdara_3G45570

2. L-Leucine:2-oxoglutarate aminotransferase (reversible), EC 2.6.1.42
   Glutamate + 4-Methyl-2-oxopentanoate → alpha-Ketoglutarate, 2-Oxoglutarate + L-Leucine  (chloroplast)
   Genes: ATShahdara_3G45570

3. acetyl-CoA:3-methyl-2-oxobutanoate C-acetyltransferase (thioester-hydrolysing, carboxymethyl-forming);, EC 2.3.3.13
   H2O, water + [FA0705] CoA 2:0 [Acetyl coenzyme A] + 3-Methyl-2-oxobutanoate → H+, proton + alpha-Isopropylmalate + CoA  (chloroplast)
   Genes: ATShahdara_1G27120

4. 2-Isopropylmalate hydro-lyase, EC 4.2.1.33
   2 H+, proton + alpha-Isopropylmalate → H2O, water + 2-Isopropylmaleate  (chloroplast)
   Genes: ATShahdara_2G41160 and ATShahdara_4G20330

5. acetyl-CoA:3-methyl-2-oxobutanoate C-acetyltransferase (thioester-hydrolysing, carboxymethyl-forming);, EC 2.3.3.13
   H2O, water + [FA0705] CoA 2:0 [Acetyl coenzyme A] + 3-Methyl-2-oxobutanoate → H+, proton + alpha-Isopropylmalate + CoA  (chloroplast)
   Genes: ATShahdara_1G66290

6. 3-Isopropylmalate hydro-lyase, EC 4.2.1.33
   2 H+, proton + (2R,3S)-3-Isopropylmalate → H2O, water + 2-Isopropylmaleate  (chloroplast)
   Genes: ATShahdara_2G41160 and ATShahdara_4G20330

7. acetyl-CoA:3-methyl-2-oxobutanoate C-acetyltransferase (thioester-hydrolysing, carboxymethyl-forming);, EC 2.3.3.13
   H2O, water + [FA0705] CoA 2:0 [Acetyl coenzyme A] + 3-Methyl-2-oxobutanoate → H+, proton + alpha-Isopropylmalate + CoA  (chloroplast)
   Genes: ATShahdara_5G29760

8. (2R,3S)-3-isopropylmalate:NAD+ oxidoreductase, EC 1.1.1.85
   H+, proton + (2R,3S)-3-Isopropylmalate + NAD+ → NADH + (2S)-2-Isopropyl-3-oxosuccinate  (chloroplast)
   Genes: ATShahdara_1G72540

9. 2-Oxo-4-methyl-3-carboxypentanoate decarboxylation, EC 1.1.1.85
   (2S)-2-Isopropyl-3-oxosuccinate → H+, proton + 4-Methyl-2-oxopentanoate + CO2, carbon dioxide  (chloroplast)
   Genes: ATShahdara_1G72540

10. acetyl-CoA:3-methyl-2-oxobutanoate C-acetyltransferase (thioester-hydrolysing, carboxymethyl-forming);, EC 2.3.3.13
   H2O, water + [FA0705] CoA 2:0 [Acetyl coenzyme A] + 3-Methyl-2-oxobutanoate → H+, proton + alpha-Isopropylmalate + CoA  (chloroplast)
   Genes: ATShahdara_5G29770

11. 2-Isopropylmalate hydro-lyase (reversible), EC 4.2.1.33
   H2O, water + 2-Isopropylmaleate → 2 H+, proton + alpha-Isopropylmalate  (chloroplast)
   Genes: ATShahdara_2G41160 and ATShahdara_4G20330

12. 3-Isopropylmalate hydro-lyase (reversible), EC 4.2.1.33
   H2O, water + 2-Isopropylmaleate → 2 H+, proton + (2R,3S)-3-Isopropylmalate  (chloroplast)
   Genes: ATShahdara_2G41160 and ATShahdara_4G20330

Subsystem: MetaCyc:L-leucine biosynthesis